AGORA2 Blautia wexlerae DSM 19850: Plant polysaccharide degradation
Organism: Blautia wexlerae DSM 19850
5 reactions and 9 genes.

1. arabinotriose arabinosidase (ARABASE3e), EC 3.2.1.55
   Arabinotriose + 2 H2O -> 3 L-arabinose  (extracellular space)
   Genes: (g.207068.CDS.1055 or g.207068.CDS.1158) or g.207068.CDS.1664

2. a-galactosidase (melibiose) (GALS3), EC 3.2.1.22
   H2O + Melibiose -> D-Galactose + D-glucose  (cytosol)
   Genes: g.207068.CDS.1284 or g.207068.CDS.1570

3. a-galactosidase (stachyose) (STYSGH), EC 3.2.1.22
   H2O + Stachyose <-> D-Galactose + Raffinose  (cytosol)
   Genes: g.207068.CDS.1284 or g.207068.CDS.1570

4. Raffinose galactohydrolase (RAFGH), EC 3.2.1.22
   H2O + Raffinose -> D-Galactose + Sucrose  (cytosol)
   Genes: g.207068.CDS.1284 or g.207068.CDS.1570

5. sucrose hydrolyzing enzyme (SUCR), EC 3.2.1.26
   H2O + Sucrose -> D-Fructose + D-glucose  (cytosol)
   Genes: (g.207068.CDS.4051 or g.207068.CDS.3053) or (g.207068.CDS.2861 or g.207068.CDS.1264)

Genes: g.207068.CDS.1055, g.207068.CDS.1158, g.207068.CDS.1664, g.207068.CDS.1284, g.207068.CDS.1570, g.207068.CDS.4051, g.207068.CDS.3053, g.207068.CDS.2861, g.207068.CDS.1264